B_wexlerae (DriesClose/Validation-PaRMMoSaHN): lactate biosynthesis (archaea)
Organism: an organism or community that the file does not name
3 reactions and 2 genes.

- H2O + NAD + 2-Oxopropanal → 2 H+ + Pyruvate + NADH in the cytosol. Pyruvaldehyde:NAD+ oxidoreductase (EC 1.2.1.22), encoded by KMAKEL_18435.
- L-Fuculose1-phosphate ⇌ Glycerone-phosphate + L-Lactaldehyde in the cytosol. L-Fuculose-1-phosphate lactaldehyde-lyase (EC 4.1.2.17), encoded by KMAKEL_02465.
- H2O + NAD + L-Lactaldehyde → 2 H+ + NADH + L-Lactate in the cytosol. (S)-lactaldehyde:NAD+ oxidoreductase (EC 1.2.1.21), encoded by KMAKEL_18435.

Genes: KMAKEL_18435, KMAKEL_02465